Reactions with no subsystem in Mycobacterium sp. EPa45 (part 1 of 3)
Subsystem of KBase model GCF_001021385.1, a genome-scale metabolic model of Mycobacterium sp. EPa45. It holds 258 reactions and 345 genes.

- 24 UDP-glucose + Palmitoyllipoteichoic acid (n=24), linked, unsubstituted <=> 24 UDP + Palmitoyllipoteichoic acid (n=24), linked, glucose substituted in the cytosol. palmitoyl-lipoteichoic acid synthesis (n=24), linked, glucose substituted (EC 2.4.1.52), encoded by AB431_RS18755.
- ATP + CoA + fa6 => PPi + AMP + fa6coa in the cytosol. FACOAL160(ISO) (EC 6.2.1.3), encoded by AB431_RS23185 and AB431_RS14240 and AB431_RS24720 and AB431_RS26245 and AB431_RS08580 and AB431_RS12665 and AB431_RS21340 and AB431_RS02155 and AB431_RS17385 and AB431_RS08105 and AB431_RS22260 and AB431_RS01425 and AB431_RS04225 and AB431_RS22335 and AB431_RS04235 and AB431_RS01945 and AB431_RS17375 and AB431_RS25085 and AB431_RS02030 and AB431_RS15135 and AB431_RS21355 and AB431_RS00660 and AB431_RS26220 and AB431_RS25765 and AB431_RS18740 and AB431_RS12265 and AB431_RS22355 and AB431_RS14220 and AB431_RS23630 and AB431_RS21475 and AB431_RS09575 and AB431_RS00500 and AB431_RS07375 and AB431_RS01840 and AB431_RS25090 and AB431_RS26500 and AB431_RS01755 and AB431_RS25795 and AB431_RS25080 and AB431_RS09445 and AB431_RS14420 and AB431_RS04880 and AB431_RS23150 and AB431_RS02395 and AB431_RS14540 and AB431_RS16095 and AB431_RS11595 and AB431_RS25015 and AB431_RS14380.
- fa6coa + 1-isohexadecanoyl-sn-glycerol 3-phosphate => CoA + H+ + 1,2-diisohexadecanoyl-sn-glycerol 3-phosphate in the cytosol. isohexadecanoyl-1-acylglycerol-3-phosphate O-acyltransferase (EC 2.3.1.51), encoded by AB431_RS20705 and AB431_RS28135 and AB431_RS18715 and AB431_RS16435 and AB431_RS28140 and AB431_RS10170.
- CTP + 1,2-diisohexadecanoyl-sn-glycerol 3-phosphate <=> PPi + H+ + CDP-1,2-diisohexadecanoylglycerol in the cytosol. isohexadecanoyl-phosphatidate cytidylyltransferase (EC 2.7.7.41), encoded by AB431_RS10935.
- L-Serine + CDP-1,2-diisohexadecanoylglycerol => CMP + 2 H+ + Diisohexadecanoylphosphatidylserine in the cytosol. isohexadecanoyl-CDPdiacylglycerol-serine O-phosphatidyltransferase (EC 2.7.8.8), encoded by AB431_RS03425.
- 2 H+ + Diisohexadecanoylphosphatidylserine <=> CO2 + Diisohexadecanoylphosphatidylethanolamine in the cytosol. isohexadecanoyl-phosphatidylserine decarboxylase (EC 4.1.1.65), encoded by AB431_RS03430.
- Glycerol-3-phosphate + CDP-1,2-diisohexadecanoylglycerol <=> CMP + Diisohexadecanoylphosphatidylglycerophosphate in the cytosol. isohexadecanoyl-CDPdiacylglycerol:sn-glycerol-3-phosphate 3-phosphatidyltransferase (EC 2.7.8.5), encoded by AB431_RS17055 and AB431_RS12520 and AB431_RS11665.
- Glycerol-3-phosphate + fa6coa => CoA + 1-isohexadecanoyl-sn-glycerol 3-phosphate in the cytosol. isohexadecanoyl-glycerol-3-phosphate O-acyltransferase (EC 2.3.1.15), encoded by AB431_RS20700.
- CoA + 2 H+ + 14-methyl-pentadecanoyl-ACP <=> fa6coa + ACP in the cytosol. 14-methyl-pentadecanoyl-ACP:[acyl-carrier-protein] transferase (EC 2.3.1.0), encoded by AB431_RS28955 and AB431_RS19245.
- CoA + Myristoyl-ACP <=> Myristoyl-CoA + ACP in the cytosol. [Acyl-carrier-protein] acetyltransferase, encoded by AB431_RS28955 and AB431_RS19245.
- Glycerol-3-phosphate + Myristoyl-CoA => CoA + 1-tetradecanoyl-sn-glycerol 3-phosphate in the cytosol. myristoyl-glycerol-3-phosphate O-acyltransferase (EC 2.3.1.15), encoded by AB431_RS20700.
- H+ + Myristoyl-CoA + 1-tetradecanoyl-sn-glycerol 3-phosphate => CoA + 1,2-ditetradecanoyl-sn-glycerol 3-phosphate in the cytosol. myristoyl-1-acylglycerol-3-phosphate O-acyltransferase (EC 2.3.1.51), encoded by AB431_RS20705 and AB431_RS28135 and AB431_RS18715 and AB431_RS16435 and AB431_RS28140 and AB431_RS10170.
- CoA + H+ + Octodecanoyl-ACP <=> strcoa + ACP in the cytosol. stearyl-ACP:[acyl-carrier-protein] transferase (EC 2.3.1.3), encoded by AB431_RS28955 and AB431_RS19245.
- H+ + strcoa + 1-octadecanoyl-sn-glycerol 3-phosphate => CoA + 1,2-dioctadecanoyl-sn-glycerol 3-phosphate in the cytosol. stearoyl-1-acylglycerol-3-phosphate O-acyltransferase (EC 2.3.1.51), encoded by AB431_RS20705 and AB431_RS28135 and AB431_RS18715 and AB431_RS16435 and AB431_RS28140 and AB431_RS10170.
- CoA + 2 H+ + 13-methyl-tetra-decanoyl-ACP <=> fa3coa + ACP in the cytosol. 13-methyl-tetra-decanoyl-ACP:[acyl-carrier-protein] transferase (EC 2.3.1.0), encoded by AB431_RS28955 and AB431_RS19245.
- Glycerol-3-phosphate + fa3coa => CoA + 1-isopentadecanoyl-sn-glycerol 3-phosphate in the cytosol. isopentadecanoyl-glycerol-3-phosphate O-acyltransferase (EC 2.3.1.15), encoded by AB431_RS20700.
- fa3coa + 1-isopentadecanoyl-sn-glycerol 3-phosphate => CoA + H+ + 1,2-diisopentadecanoyl-sn-glycerol 3-phosphate in the cytosol. isopentadecanoyl-1-acylglycerol-3-phosphate O-acyltransferase (EC 2.3.1.51), encoded by AB431_RS20705 and AB431_RS28135 and AB431_RS18715 and AB431_RS16435 and AB431_RS28140 and AB431_RS10170.
- CTP + 1,2-diisopentadecanoyl-sn-glycerol 3-phosphate <=> PPi + H+ + CDP-1,2-diisopentadecanoylglycerol in the cytosol. isopentadecanoyl-phosphatidate cytidylyltransferase (EC 2.7.7.41), encoded by AB431_RS10935.
- Glycerol-3-phosphate + CDP-1,2-diisopentadecanoylglycerol <=> CMP + Diisopentadecanoylphosphatidylglycerophosphate in the cytosol. isopentadecanoyl-CDPdiacylglycerol:sn-glycerol-3-phosphate 3-phosphatidyltransferase (EC 2.7.8.5), encoded by AB431_RS12520 and AB431_RS17055 and AB431_RS11665.
- L-Serine + CDP-1,2-diisopentadecanoylglycerol => CMP + 2 H+ + Diisopentadecanoylphosphatidylserine in the cytosol. isopentadecanoyl-CDPdiacylglycerol-serine O-phosphatidyltransferase (EC 2.7.8.8), encoded by AB431_RS03425.
- 2 H+ + Diisopentadecanoylphosphatidylserine <=> CO2 + Diisopentadecanoylphosphatidylethanolamine in the cytosol. isopentadecanoyl-phosphatidylserine decarboxylase (EC 4.1.1.65), encoded by AB431_RS03430.
- 2-Methylbutyryl-CoA + ACP <=> CoA + H+ + 2-methylbutyryl-ACP in the cytosol. 2-methylbutanoyl-CoA:[acyl-carrier-protein] transferase (EC 2.3.1.0), encoded by AB431_RS28955 and AB431_RS19245.
- Malonyl-acyl-carrierprotein- + 2-methylbutyryl-ACP => CO2 + ACP + 4-methyl-3-oxo-hexanoyl-ACP in the cytosol. 4-methyl-3-oxo-hexanoyl-ACP:malonyl-[acyl-carrier-protein] C-acyltransferase (decarboxylating) (EC 2.3.1.0), encoded by AB431_RS05830 and AB431_RS19255 and AB431_RS04975 and AB431_RS19260 and AB431_RS12190 and AB431_RS08570.
- Isobutyryl-CoA + ACP <=> CoA + H+ + isobutyryl-ACP in the cytosol. 2-methylpropionyl-CoA:[acyl-carrier-protein] transferase (EC 2.3.1.0), encoded by AB431_RS28955 and AB431_RS19245.
- Malonyl-acyl-carrierprotein- + isobutyryl-ACP => CO2 + ACP + 4-methyl-3-oxo-pentanoyl-ACP in the cytosol. 2-methylpropionyl-ACP:malonyl-[acyl-carrier-protein] C-acyltransferase (decarboxylating) (EC 2.3.1.0), encoded by AB431_RS05830 and AB431_RS19255 and AB431_RS04975 and AB431_RS19260 and AB431_RS12190 and AB431_RS08570.
- CoA + 2 H+ + 14-methyl-hexa-decanoyl-ACP <=> fa12coa + ACP in the cytosol. 14-methyl-hexa-decanoyl-ACP:[acyl-carrier-protein] transferase (EC 2.3.1.0), encoded by AB431_RS28955 and AB431_RS19245.
- fa12coa + 1-anteisoheptadecanoyl-sn-glycerol 3-phosphate => CoA + H+ + 1,2-dianteisoheptadecanoyl-sn-glycerol 3-phosphate in the cytosol. anteisoheptadecanoyl-1-acylglycerol-3-phosphate O-acyltransferase (EC 2.3.1.51), encoded by AB431_RS20705 and AB431_RS28135 and AB431_RS18715 and AB431_RS16435 and AB431_RS28140 and AB431_RS10170.
- CTP + 1,2-dianteisoheptadecanoyl-sn-glycerol 3-phosphate <=> PPi + H+ + CDP-1,2-dianteisoheptadecanoylglycerol in the cytosol. anteisoheptadecanoyl-phosphatidate cytidylyltransferase (EC 2.7.7.41), encoded by AB431_RS10935.
- L-Serine + CDP-1,2-dianteisoheptadecanoylglycerol => CMP + 2 H+ + Dianteisoheptadecanoylphosphatidylserine in the cytosol. anteisoheptadecanoyl-CDPdiacylglycerol-serine O-phosphatidyltransferase (EC 2.7.8.8), encoded by AB431_RS03425.
- 2 H+ + Dianteisoheptadecanoylphosphatidylserine <=> CO2 + Dianteisoheptadecanoylphosphatidylethanolamine in the cytosol. anteisoheptadecanoyl-phosphatidylserine decarboxylase (EC 4.1.1.65), encoded by AB431_RS03430.
- 41.2914 ATP + 0.00793966 NAD + 0.00793966 NADP + 0.00793966 CoA + 0.00793966 FAD + 0.00793966 Pyridoxal phosphate + 0.00793966 S-Adenosyl-L-methionine + 0.261005 L-Glutamate + 0.00793966 Heme + 0.00793966 Mn2+ + 0.409331 Glycine + 0.00793966 Zn2+ + 0.267561 L-Alanine + 0.0424026 GTP + 0.323695 L-Lysine + 0.148326 L-Aspartate + 0.00793966 GSH + 0.00793966 Sulfate + 0.193398 L-Arginine + 0.0261242 CTP + 0.261005 L-Glutamine + 0.216753 L-Serine + 0.00793966 TPP + 0.00793966 Cu2+ + 0.113498 L-Methionine + 0.0282247 UTP + 0.00793966 Ca2+ + 0.0544956 L-Tryptophan + 0.176189 L-Phenylalanine + 41.257 H+ + 0.11104 L-Tyrosine + 0.056954 L-Cysteine + 0.00793966 Tetrahydrofolate + 0.00793966 Cl- + 0.34746 L-Leucine + 0.00902793 dATP + 0.00793966 Putrescine + 0.0819482 L-Histidine + 0.161028 L-Proline + 0.148326 L-Asparagine + 0.00793966 Co2+ + 0.307716 L-Valine + 0.186842 L-Threonine + 0.00793966 Calomide + 0.00793966 10-Formyltetrahydrofolate + 0.00793966 K+ + 0.00793966 Riboflavin + 0.0178409 dGTP + 0.00793966 Mg + 0.00793966 Spermidine + 0.270429 L-Isoleucine + 0.00793966 5-Methyltetrahydrofolate + 0.0178409 dCTP + 0.00902793 TTP + 0.00793966 Siroheme + 0.00180606 Bactoprenyl diphosphate + 0.00793966 Fe2+ + 0.00793966 fe3 + 0.00180606 tcam + 0.00793966 ACP + 0.00793966 2-Demethylmenaquinone 8 + 0.00793966 Menaquinone 8 + 0.00858713 phosphatidylethanolamine dioctadecanoyl + 0.00858713 Phosphatidylglycerol dioctadecanoyl + 0.00793966 Ubiquinone-8 + 0.00180606 Peptidoglycan polymer (n subunits) + 0.00180606 glycerol teichoic acid (n=45), linked, unsubstituted + 0.00180606 glycerol teichoic acid (n=45), linked, D-ala substituted + 0.00180606 glycerol teichoic acid (n=45), linked, glucose substituted + 0.00858713 Diisoheptadecanoylphosphatidylethanolamine + 0.00858713 Dianteisoheptadecanoylphosphatidylethanolamine + 0.00858713 Diisoheptadecanoylphosphatidylglycerol + 0.00858713 Dianteisoheptadecanoylphosphatidylglycerol + 0.00180606 Stearoyllipoteichoic acid (n=24), linked, unsubstituted + 0.00180606 Isoheptadecanoyllipoteichoic acid (n=24), linked, unsubstituted + 0.00180606 Anteisoheptadecanoyllipoteichoic acid (n=24), linked, unsubstituted + 0.00180606 Stearoyllipoteichoic acid (n=24), linked, glucose substituted + 0.00180606 Isoheptadecanoyllipoteichoic acid (n=24), linked, glucose substituted + 0.00180606 Anteisoheptadecanoyllipoteichoic acid (n=24), linked, glucose substituted + 0.00180606 Stearoyllipoteichoic acid (n=24), linked, N-acetyl-D-glucosamine + 0.00180606 Isoheptadecanoyllipoteichoic acid (n=24), linked, N-acetyl-D-glucosamine + 0.00180606 Anteisoheptadecanoyllipoteichoic acid (n=24), linked, N-acetyl-D-glucosamine + 0.00180606 Stearoyllipoteichoic acid (n=24), linked, D-alanine substituted + 0.00180606 Isoheptadecanoyllipoteichoic acid (n=24), linked, D-alanine substituted + 0.00180606 Anteisoheptadecanoyllipoteichoic acid (n=24), linked, D-alanine substituted + 0.00858713 Stearoylcardiolipin (B. subtilis) + 0.00858713 Isoheptadecanoylcardiolipin (B. subtilis) + 0.00858713 Anteisoheptadecanoylcardiolipin (B. subtilis) + Protein biosynthesis + DNA replication + RNA transcription => 45.354 H2O + 41.257 ADP + 41.2491 Phosphate + 0.184884 PPi + 0.00793966 Dimethylbenzimidazole + 0.00793966 Cobinamide + Biomass + 0.00793966 apo-ACP + 0.00722423 Peptidoglycan polymer (n-1 subunits) in the cytosol. GramPositiveBiomass auto biomass, no gene assigned.
- Undecaprenyl-diphospho-N-acetylmuramoyl--N-acetylglucosamine-L-ala-D-glu-meso-2-6-diaminopimeloyl-D-ala-D-ala + Peptidoglycan polymer (n-1 subunits) <=> Bactoprenyl diphosphate + Peptidoglycan polymer (n subunits) in the cytosol. Peptidoglycan subunit synthesis, encoded by AB431_RS27105 and AB431_RS29090 and AB431_RS28300.
- Prenol-45n teichoic acid + Peptidoglycan polymer (n-1 subunits) => H+ + Undecaprenylphosphate + glycerol teichoic acid (n=45), linked, unsubstituted in the cytosol. Teichoic acid (unsubstituted) export (EC 3.6.3.40), no gene assigned.
- Prenol-45n teichoic acid-glucose substituted + Peptidoglycan polymer (n-1 subunits) => H+ + Undecaprenylphosphate + glycerol teichoic acid (n=45), linked, glucose substituted in the cytosol. Teichoic acid (glucose substituted) export (EC 3.6.3.40), no gene assigned.
- Prenol-45n teichoic acid-alanine substituted + Peptidoglycan polymer (n-1 subunits) => H+ + Undecaprenylphosphate + glycerol teichoic acid (n=45), linked, D-ala substituted in the cytosol. Teichoic acid (D-alanine substituted) export (EC 3.6.3.40), no gene assigned.
- Glycerol-3-phosphate + CDP-1,2-dianteisoheptadecanoylglycerol <=> CMP + Dianteisoheptadecanoylphosphatidylglycerophosphate in the cytosol. anteisoheptadecanoyl-CDPdiacylglycerol:sn-glycerol-3-phosphate 3-phosphatidyltransferase (EC 2.7.8.5), encoded by AB431_RS17055 and AB431_RS12520 and AB431_RS11665.
- H2O + Dianteisoheptadecanoylphosphatidylglycerophosphate => Phosphate + H+ + Dianteisoheptadecanoylphosphatidylglycerol in the cytosol. anteisoheptadecanoyl-Phosphatidylglycerophosphate phosphohydrolase (EC 3.1.3.27), no gene assigned.
- 2 Dianteisoheptadecanoylphosphatidylglycerol <=> Glycerol + Anteisoheptadecanoylcardiolipin (B. subtilis) in the cytosol. anteisoheptadecanoyl-cardiolipin synthase, encoded by AB431_RS21965.
- 2 Phosphatidylglycerol dioctadecanoyl <=> Glycerol + Stearoylcardiolipin (B. subtilis) in the cytosol. stearoyl-cardiolipin synthase, encoded by AB431_RS21965.
- 2 Diisoheptadecanoylphosphatidylglycerol <=> Glycerol + Isoheptadecanoylcardiolipin (B. subtilis) in the cytosol. isoheptadecanoyl-cardiolipin synthase, encoded by AB431_RS21965.
- 2 Phosphatidylglycerol ditetradecanoyl <=> Glycerol + Myristoylcardiolipin (B. subtilis) in the cytosol. myristoyl-cardiolipin synthase, encoded by AB431_RS21965.
- 2 Diisohexadecanoylphosphatidylglycerol <=> Glycerol + Isohexadecanoylcardiolipin (B. subtilis) in the cytosol. isohexadecanoyl-cardiolipin synthase, encoded by AB431_RS21965.
- 2 Diisopentadecanoylphosphatidylglycerol <=> Glycerol + Isopentadecanoylcardiolipin (B. subtilis) in the cytosol. isopentadecanoyl-cardiolipin synthase, encoded by AB431_RS21965.
- 2 Phosphatidylglycerol dihexadecanoyl <=> Glycerol + Palmitoylcardiolipin (B. subtilis) in the cytosol. palmitoyl-cardiolipin synthase, encoded by AB431_RS21965.
- 2 Diisotetradecanoylphosphatidylglycerol <=> Glycerol + Isotetradecanoylcardiolipin (B. subtilis) in the cytosol. isotetradecanoyl-cardiolipin synthase, encoded by AB431_RS21965.
- 2 Dianteisopentadecanoylphosphatidylglycerol <=> Glycerol + Anteisopentadecanoylcardiolipin (B. subtilis) in the cytosol. anteisopentadecanoyl-cardiolipin synthase, encoded by AB431_RS21965.
- ADP + 1,2-dianteisoheptadecanoyl-sn-glycerol 3-phosphate => ATP + 1,2-Dianteisoheptadecanoyl-sn-glycerol in the cytosol. anteisoheptadecanoyl-Diacylglycerol kinase (EC 2.7.1.107), no gene assigned.
- UDP-glucose + 1,2-Dianteisoheptadecanoyl-sn-glycerol => UDP + Monoglucosyl-1,2 dianteisoheptadecanoylglycerol in the cytosol. anteisoheptadecanoyl-UDP-glucosyltransferase (monoglucosyl), no gene assigned.
- UDP-glucose + Monoglucosyl-1,2 dianteisoheptadecanoylglycerol => UDP + Diglucosyl-1,2 dianteisoheptadecanoylglycerol in the cytosol. anteisoheptadecanoyl-UDP-glucosyltransferase (diglucosyl), no gene assigned.
- 24 CDPglycerol + Diglucosyl-1,2 dianteisoheptadecanoylglycerol => 24 CMP + 24 H+ + Anteisoheptadecanoyllipoteichoic acid (n=24), linked, unsubstituted in the cytosol. anteisoheptadecanoyl-lipoteichoic acid synthesis (n=24), linked, unsubstituted (EC 2.7.8.12), no gene assigned.
- 24 UDP-N-acetylglucosamine + Anteisoheptadecanoyllipoteichoic acid (n=24), linked, unsubstituted <=> 24 UDP + Anteisoheptadecanoyllipoteichoic acid (n=24), linked, N-acetyl-D-glucosamine in the cytosol. anteisoheptadecanoyl-lipoteichoic acid synthesis (n=24), linked, N-acetylglucosamine substituted (EC 2.7.8.-), encoded by AB431_RS22235.
- 24 UDP-glucose + Anteisoheptadecanoyllipoteichoic acid (n=24), linked, unsubstituted <=> 24 UDP + Anteisoheptadecanoyllipoteichoic acid (n=24), linked, glucose substituted in the cytosol. anteisoheptadecanoyl-lipoteichoic acid synthesis (n=24), linked, glucose substituted (EC 2.4.1.52), encoded by AB431_RS18755.
- 24 ATP + 24 D-Alanine + Anteisoheptadecanoyllipoteichoic acid (n=24), linked, unsubstituted => 24 PPi + 24 AMP + 48 H+ + Anteisoheptadecanoyllipoteichoic acid (n=24), linked, D-alanine substituted in the cytosol. anteisoheptadecanoyl-lipoteichoic acid synthesis (n=24), unlinked, D-alanine substituted, no gene assigned.
- Glycerol-3-phosphate + fa12coa => CoA + 1-anteisoheptadecanoyl-sn-glycerol 3-phosphate in the cytosol. anteisoheptadecanoyl-glycerol-3-phosphate O-acyltransferase (EC 2.3.1.15), encoded by AB431_RS20700.
- CoA + 2 H+ + 12-methyl-tetra-decanoyl-ACP <=> fa4coa + ACP in the cytosol. 12-methyl-tetra-decanoyl-ACP:[acyl-carrier-protein] transferase (EC 2.3.1.0), encoded by AB431_RS28955 and AB431_RS19245.
- Glycerol-3-phosphate + fa4coa => CoA + 1-anteisopentadecanoyl-sn-glycerol 3-phosphate in the cytosol. anteisopentadecanoyl-glycerol-3-phosphate O-acyltransferase (EC 2.3.1.15), encoded by AB431_RS20700.
- fa4coa + 1-anteisopentadecanoyl-sn-glycerol 3-phosphate => CoA + H+ + 1,2-dianteisopentadecanoyl-sn-glycerol 3-phosphate in the cytosol. anteisopentadecanoyl-1-acylglycerol-3-phosphate O-acyltransferase (EC 2.3.1.51), encoded by AB431_RS20705 and AB431_RS28135 and AB431_RS18715 and AB431_RS16435 and AB431_RS28140 and AB431_RS10170.
- CTP + 1,2-dianteisopentadecanoyl-sn-glycerol 3-phosphate <=> PPi + H+ + CDP-1,2-dianteisopentadecanoylglycerol in the cytosol. anteisopentadecanoyl-phosphatidate cytidylyltransferase (EC 2.7.7.41), encoded by AB431_RS10935.
- L-Serine + CDP-1,2-dianteisopentadecanoylglycerol => CMP + 2 H+ + Dianteisopentadecanoylphosphatidylserine in the cytosol. anteisopentadecanoyl-CDPdiacylglycerol-serine O-phosphatidyltransferase (EC 2.7.8.8), encoded by AB431_RS03425.
- 2 H+ + Dianteisopentadecanoylphosphatidylserine <=> CO2 + Dianteisopentadecanoylphosphatidylethanolamine in the cytosol. anteisopentadecanoyl-phosphatidylserine decarboxylase (EC 4.1.1.65), encoded by AB431_RS03430.
- Glycerol-3-phosphate + CDP-1,2-dianteisopentadecanoylglycerol <=> CMP + Dianteisopentadecanoylphosphatidylglycerophosphate in the cytosol. anteisopentadecanoyl-CDPdiacylglycerol:sn-glycerol-3-phosphate 3-phosphatidyltransferase (EC 2.7.8.5), encoded by AB431_RS17055 and AB431_RS12520 and AB431_RS11665.
- CoA + 2 H+ + 12-methyl-tridecanoyl-ACP <=> fa1coa + ACP in the cytosol. 12-methyl-tridecanoyl-ACP:[acyl-carrier-protein] transferase (EC 2.3.1.0), encoded by AB431_RS28955 and AB431_RS19245.
- fa1coa + 1-isotetradecanoyl-sn-glycerol 3-phosphate => CoA + H+ + 1,2-diisotetradecanoyl-sn-glycerol 3-phosphate in the cytosol. isotetradecanoyl-1-acylglycerol-3-phosphate O-acyltransferase (EC 2.3.1.51), encoded by AB431_RS20705 and AB431_RS28135 and AB431_RS18715 and AB431_RS16435 and AB431_RS28140 and AB431_RS10170.
- CTP + 1,2-diisotetradecanoyl-sn-glycerol 3-phosphate <=> PPi + H+ + CDP-1,2-diisotetradecanoylglycerol in the cytosol. isotetradecanoyl-phosphatidate cytidylyltransferase (EC 2.7.7.41), encoded by AB431_RS10935.
- L-Serine + CDP-1,2-diisotetradecanoylglycerol => CMP + 2 H+ + Diisotetradecanoylphosphatidylserine in the cytosol. isotetradecanoyl-CDPdiacylglycerol-serine O-phosphatidyltransferase (EC 2.7.8.8), encoded by AB431_RS03425.
- 2 H+ + Diisotetradecanoylphosphatidylserine <=> CO2 + Diisotetradecanoylphosphatidylethanolamine in the cytosol. isotetradecanoyl-phosphatidylserine decarboxylase (EC 4.1.1.65), encoded by AB431_RS03430.
- Glycerol-3-phosphate + CDP-1,2-diisotetradecanoylglycerol <=> CMP + Diisotetradecanoylphosphatidylglycerophosphate in the cytosol. isotetradecanoyl-CDPdiacylglycerol:sn-glycerol-3-phosphate 3-phosphatidyltransferase (EC 2.7.8.5), encoded by AB431_RS17055 and AB431_RS12520 and AB431_RS11665.
- Glycerol-3-phosphate + fa1coa => CoA + 1-isotetradecanoyl-sn-glycerol 3-phosphate in the cytosol. isotetradecanoyl-glycerol-3-phosphate O-acyltransferase (EC 2.3.1.15), encoded by AB431_RS20700.
- CoA + 2 H+ + 15-methyl-hexa-decanoyl-ACP <=> fa11coa + ACP in the cytosol. 15-methyl-hexa-decanoyl-ACP:[acyl-carrier-protein] transferase (EC 2.3.1.0), encoded by AB431_RS28955 and AB431_RS19245.
- Glycerol-3-phosphate + fa11coa => CoA + 1-isoheptadecanoyl-sn-glycerol 3-phosphate in the cytosol. isoheptadecanoyl-glycerol-3-phosphate O-acyltransferase (EC 2.3.1.15), encoded by AB431_RS20700.
- fa11coa + 1-isoheptadecanoyl-sn-glycerol 3-phosphate => CoA + H+ + 1,2-diisoheptadecanoyl-sn-glycerol 3-phosphate in the cytosol. isoheptadecanoyl-1-acylglycerol-3-phosphate O-acyltransferase (EC 2.3.1.51), encoded by AB431_RS20705 and AB431_RS28135 and AB431_RS18715 and AB431_RS16435 and AB431_RS28140 and AB431_RS10170.
- CTP + 1,2-diisoheptadecanoyl-sn-glycerol 3-phosphate <=> PPi + H+ + CDP-1,2-diisoheptadecanoylglycerol in the cytosol. isoheptadecanoyl-phosphatidate cytidylyltransferase (EC 2.7.7.41), encoded by AB431_RS10935.
- L-Serine + CDP-1,2-diisoheptadecanoylglycerol => CMP + 2 H+ + Diisoheptadecanoylphosphatidylserine in the cytosol. isoheptadecanoyl-CDPdiacylglycerol-serine O-phosphatidyltransferase (EC 2.7.8.8), encoded by AB431_RS03425.
- 2 H+ + Diisoheptadecanoylphosphatidylserine <=> CO2 + Diisoheptadecanoylphosphatidylethanolamine in the cytosol. isoheptadecanoyl-phosphatidylserine decarboxylase (EC 4.1.1.65), encoded by AB431_RS03430.
- Glycerol-3-phosphate + CDP-1,2-diisoheptadecanoylglycerol <=> CMP + Diisoheptadecanoylphosphatidylglycerophosphate in the cytosol. isoheptadecanoyl-CDPdiacylglycerol:sn-glycerol-3-phosphate 3-phosphatidyltransferase (EC 2.7.8.5), encoded by AB431_RS12520 and AB431_RS17055 and AB431_RS11665.
- H2O + Diisoheptadecanoylphosphatidylglycerophosphate => Phosphate + H+ + Diisoheptadecanoylphosphatidylglycerol in the cytosol. isoheptadecanoyl-Phosphatidylglycerophosphate phosphohydrolase (EC 3.1.3.27), no gene assigned.
- ADP + 1,2-diisoheptadecanoyl-sn-glycerol 3-phosphate => ATP + 1,2-Diisoheptadecanoyl-sn-glycerol in the cytosol. isoheptadecanoyl-Diacylglycerol kinase (EC 2.7.1.107), no gene assigned.
- UDP-glucose + 1,2-Diisoheptadecanoyl-sn-glycerol => UDP + Monoglucosyl-1,2 diisoheptadecanoylglycerol in the cytosol. isoheptadecanoyl-UDP-glucosyltransferase (monoglucosyl), no gene assigned.
- UDP-glucose + Monoglucosyl-1,2 diisoheptadecanoylglycerol => UDP + Diglucosyl-1,2 diisoheptadecanoylglycerol in the cytosol. isoheptadecanoyl-UDP-glucosyltransferase (diglucosyl), no gene assigned.
- 24 CDPglycerol + Diglucosyl-1,2 diisoheptadecanoylglycerol => 24 CMP + 24 H+ + Isoheptadecanoyllipoteichoic acid (n=24), linked, unsubstituted in the cytosol. isoheptadecanoyl-lipoteichoic acid synthesis (n=24), linked, unsubstituted (EC 2.7.8.12), no gene assigned.
- 24 UDP-N-acetylglucosamine + Isoheptadecanoyllipoteichoic acid (n=24), linked, unsubstituted <=> 24 UDP + Isoheptadecanoyllipoteichoic acid (n=24), linked, N-acetyl-D-glucosamine in the cytosol. isoheptadecanoyl-lipoteichoic acid synthesis (n=24), linked, N-acetylglucosamine substituted (EC 2.7.8.-), encoded by AB431_RS22235.
- 24 UDP-glucose + Isoheptadecanoyllipoteichoic acid (n=24), linked, unsubstituted <=> 24 UDP + Isoheptadecanoyllipoteichoic acid (n=24), linked, glucose substituted in the cytosol. isoheptadecanoyl-lipoteichoic acid synthesis (n=24), linked, glucose substituted (EC 2.4.1.52), encoded by AB431_RS18755.
- 24 ATP + 24 D-Alanine + Isoheptadecanoyllipoteichoic acid (n=24), linked, unsubstituted => 24 PPi + 24 AMP + 48 H+ + Isoheptadecanoyllipoteichoic acid (n=24), linked, D-alanine substituted in the cytosol. isoheptadecanoyl-lipoteichoic acid synthesis (n=24), unlinked, D-alanine substituted, no gene assigned.
- Isovaleryl-CoA + ACP <=> CoA + H+ + isovaleryl-ACP in the cytosol. 3-methylbutanoyl-CoA:[acyl-carrier-protein] transferase (EC 2.3.1.0), encoded by AB431_RS28955 and AB431_RS19245.
- Malonyl-acyl-carrierprotein- + isovaleryl-ACP => CO2 + ACP + 5-methyl-3-oxo-hexanoyl-ACP in the cytosol. 3-methylbutanoyl-ACP:malonyl-[acyl-carrier-protein] C-acyltransferase (decarboxylating) (EC 2.3.1.0), encoded by AB431_RS05830 and AB431_RS19255 and AB431_RS04975 and AB431_RS19260 and AB431_RS12190 and AB431_RS08570.
- NADPH + H+ + 5-methyl-3-oxo-hexanoyl-ACP <=> NADP + 5-methyl-3-hydroxy-hexanoyl-ACP in the cytosol. 5-methyl-3-oxo-hexanoyl-ACP:NADP+ oxidoreductase (EC 1.1.1.0), encoded by AB431_RS24480 and AB431_RS06430 and AB431_RS28695 and AB431_RS11160 and AB431_RS25785 and AB431_RS05600 and AB431_RS00495 and AB431_RS19460 and AB431_RS20960 and AB431_RS05500 and AB431_RS25035 and AB431_RS09545 and AB431_RS25810 and AB431_RS14165 and AB431_RS20905 and AB431_RS25150 and AB431_RS14455 and AB431_RS24940 and AB431_RS25840 and AB431_RS24485 and AB431_RS27850 and AB431_RS16485 and AB431_RS08845 and AB431_RS21315 and AB431_RS18545 and AB431_RS01985 and AB431_RS21655 and AB431_RS00485 and AB431_RS20935 and AB431_RS17360 and AB431_RS13615 and AB431_RS25115 and AB431_RS20920 and AB431_RS20890 and AB431_RS16660 and AB431_RS24505 and AB431_RS14405 and AB431_RS00770 and AB431_RS25635 and AB431_RS25950 and AB431_RS06015 and AB431_RS28770.
- 5-methyl-3-hydroxy-hexanoyl-ACP => H2O + 5-methyl-trans-hex-2-enoyl-ACP in the cytosol. 5-methyl-3-hydroxy-hexanoyl-ACP hydro-lyase (EC 4.2.1.0), no gene assigned.
- NADPH + H+ + 5-methyl-trans-hex-2-enoyl-ACP => NADP + 5-methyl-hexanoyl-ACP in the cytosol. 5-methyl-trans-hex-2-enoyl-ACP:NADP+ oxidoreductase (A-specific) (EC 1.3.1.0), encoded by AB431_RS13245 and AB431_RS20730 and AB431_RS15150.
- Malonyl-acyl-carrierprotein- + 5-methyl-hexanoyl-ACP => CO2 + ACP + 7-methyl-3-oxo-octanoyl-ACP in the cytosol. 5-methyl-hexanoyl-ACP:malonyl-[acyl-carrier-protein] C-acyltransferase (decarboxylating) (EC 2.3.1.0), encoded by AB431_RS05830 and AB431_RS19255 and AB431_RS04975 and AB431_RS19260 and AB431_RS12190 and AB431_RS08570.
- NADPH + H+ + 7-methyl-3-oxo-octanoyl-ACP <=> NADP + 7-methyl-3-hydroxy-octanoyl-ACP in the cytosol. 7-methyl-3-oxo-octanoyl-ACP:NADP+ oxidoreductase (EC 1.1.1.0), encoded by AB431_RS24480 and AB431_RS06430 and AB431_RS28695 and AB431_RS11160 and AB431_RS25785 and AB431_RS05600 and AB431_RS00495 and AB431_RS19460 and AB431_RS20960 and AB431_RS05500 and AB431_RS25035 and AB431_RS09545 and AB431_RS25810 and AB431_RS14165 and AB431_RS20905 and AB431_RS25150 and AB431_RS14455 and AB431_RS25840 and AB431_RS24940 and AB431_RS24485 and AB431_RS27850 and AB431_RS16485 and AB431_RS08845 and AB431_RS21315 and AB431_RS18545 and AB431_RS01985 and AB431_RS21655 and AB431_RS00485 and AB431_RS20935 and AB431_RS17360 and AB431_RS13615 and AB431_RS25115 and AB431_RS20920 and AB431_RS20890 and AB431_RS16660 and AB431_RS24505 and AB431_RS14405 and AB431_RS00770 and AB431_RS25635 and AB431_RS25950 and AB431_RS06015 and AB431_RS28770.
- 7-methyl-3-hydroxy-octanoyl-ACP => H2O + 7-methyl-trans-oct-2-enoyl-ACP in the cytosol. 7-methyl-3-hydroxy-octanoyl-ACP hydro-lyase (EC 4.2.1.0), no gene assigned.
- NADH + H+ + 7-methyl-trans-oct-2-enoyl-ACP => NAD + 7-methyl-octanoyl-ACP in the cytosol. 7-methyl-trans-oct-2-enoyl-ACP:NAD+ oxidoreductase (A-specific) (EC 1.3.1.0), encoded by AB431_RS14200 and AB431_RS13620.
- Malonyl-acyl-carrierprotein- + 7-methyl-octanoyl-ACP => CO2 + ACP + 9-methyl-3-oxo-decanoyl-ACP in the cytosol. 7-methyl-octanoyl-ACP:malonyl-[acyl-carrier-protein] C-acyltransferase (decarboxylating) (EC 2.3.1.0), encoded by AB431_RS05830 and AB431_RS19255 and AB431_RS04975 and AB431_RS19260 and AB431_RS12190 and AB431_RS08570.
- NADPH + H+ + 9-methyl-3-oxo-decanoyl-ACP <=> NADP + 9-methyl-3-hydroxy-decanoyl-ACP in the cytosol. 9-methyl-3-oxo-decanoyl-ACP:NADP+ oxidoreductase (EC 1.1.1.0), encoded by AB431_RS24480 and AB431_RS06430 and AB431_RS19460 and AB431_RS11160 and AB431_RS25785 and AB431_RS05600 and AB431_RS00495 and AB431_RS28695 and AB431_RS20960 and AB431_RS05500 and AB431_RS25035 and AB431_RS09545 and AB431_RS25810 and AB431_RS14165 and AB431_RS20905 and AB431_RS25150 and AB431_RS14455 and AB431_RS25840 and AB431_RS24940 and AB431_RS24485 and AB431_RS27850 and AB431_RS16485 and AB431_RS08845 and AB431_RS21315 and AB431_RS18545 and AB431_RS01985 and AB431_RS21655 and AB431_RS00485 and AB431_RS20935 and AB431_RS17360 and AB431_RS13615 and AB431_RS25115 and AB431_RS20920 and AB431_RS20890 and AB431_RS16660 and AB431_RS24505 and AB431_RS14405 and AB431_RS00770 and AB431_RS25635 and AB431_RS25950 and AB431_RS06015 and AB431_RS28770.